Aminoacyl-tRNA biosynthesis - Rhodopseudomonas palustris TIE-1
KEGG pathway rpt00970
Organism: Rhodopseudomonas palustris TIE-1 (Prokaryotes > Bacteria > Alphaproteobacteria > Rhodopseudomonas)
The steps and any description are KEGG's general ones. This genome's genes are matched to them by orthology.
Class: Genetic Information Processing > Translation

Reactions
- L-Asparaginyl-tRNA(Asn) => L-Aspartyl-tRNA(Asn). L-Asparaginyl-tRNA(Asn) + L-Glutamate + Orthophosphate + ADP <=> L-Aspartyl-tRNA(Asn) + L-Glutamine + ATP + H2O (R04212, EC 6.3.5.6). Catalysed by aspartyl-tRNA(Asn)/glutamyl-tRNA(Gln) amidotransferase subunit A: Rpal_0827, Rpal_1980; aspartyl-tRNA(Asn)/glutamyl-tRNA(Gln) amidotransferase subunit B: Rpal_3514; aspartyl-tRNA(Asn)/glutamyl-tRNA(Gln) amidotransferase subunit C: Rpal_3521.
- Glutaminyl-tRNA => L-Glutamyl-tRNA(Gln). Glutaminyl-tRNA + L-Glutamate + Orthophosphate + ADP <=> L-Glutamyl-tRNA(Gln) + L-Glutamine + ATP + H2O (R03905, EC 6.3.5.7). Catalysed by aspartyl-tRNA(Asn)/glutamyl-tRNA(Gln) amidotransferase subunit A: Rpal_0827, Rpal_1980; aspartyl-tRNA(Asn)/glutamyl-tRNA(Gln) amidotransferase subunit B: Rpal_3514; aspartyl-tRNA(Asn)/glutamyl-tRNA(Gln) amidotransferase subunit C: Rpal_3521.
- L-Glutamate => L-Glutamyl-tRNA(Glu). tRNA(Glu) + L-Glutamate + ATP <=> L-Glutamyl-tRNA(Glu) + Diphosphate + AMP (R05578, EC 6.1.1.17). Catalysed by glutamyl-tRNA synthetase: Rpal_3252.

Other genes on the map
- Rpal_R0002: tRNA-Ala [K14218]
- Rpal_R0007: tRNA-Ala [K14218]
- Rpal_R0047: tRNA-Ala [K14218]
- Rpal_R0054: tRNA-Ala [K14218]
- Rpal_R0008: tRNA-Arg [K14219]
- Rpal_R0010: tRNA-Arg [K14219]
- Rpal_R0012: tRNA-Arg [K14219]
- Rpal_R0026: tRNA-Arg [K14219]
- Rpal_R0036: tRNA-Arg [K14219]
- Rpal_R0028: tRNA-Asn [K14220]
- Rpal_R0031: tRNA-Asp [K14221]
- Rpal_R0027: tRNA-Cys [K14222]
- Rpal_R0014: tRNA-Gln [K14223]
- Rpal_R0042: tRNA-Gln [K14223]
- Rpal_R0006: tRNA-Glu [K14224]
- Rpal_R0024: tRNA-Glu [K14224]
- Rpal_R0005: tRNA-Gly [K14225]
- Rpal_R0038: tRNA-Gly [K14225]
- Rpal_R0058: tRNA-Gly [K14225]
- Rpal_R0044: tRNA-His [K14226]
- Rpal_R0048: tRNA-Ile [K14227]
- Rpal_R0055: tRNA-Ile [K14227]
- Rpal_R0001: tRNA-Leu [K14228]
- Rpal_R0009: tRNA-Leu [K14228]
- Rpal_R0033: tRNA-Leu [K14228]
- Rpal_R0035: tRNA-Leu [K14228]
- Rpal_R0041: tRNA-Leu [K14228]
- Rpal_R0020: tRNA-Lys [K14229]
- Rpal_R0029: tRNA-Lys [K14229]
- Rpal_R0011: tRNA-Met [K14230]
- Rpal_R0016: tRNA-Met [K14230]
- Rpal_R0018: tRNA-Met [K14230]
- Rpal_R0019: tRNA-Met [K14230]
- Rpal_R0034: tRNA-Met [K14230]
- Rpal_R0051: tRNA-Phe [K14231]
- Rpal_R0015: tRNA-Pro [K14232]
- Rpal_R0025: tRNA-Pro [K14232]
- Rpal_R0030: tRNA-Pro [K14232]
- Rpal_R0003: tRNA-Ser [K14233]
- Rpal_R0022: tRNA-Ser [K14233]
- Rpal_R0023: tRNA-Ser [K14233]
- Rpal_R0057: tRNA-Ser [K14233]
- Rpal_R0004: tRNA-Thr [K14234]
- Rpal_R0040: tRNA-Thr [K14234]
- Rpal_R0052: tRNA-Thr [K14234]
- Rpal_R0037: tRNA-Trp [K14235]
- Rpal_R0039: tRNA-Tyr [K14236]
- Rpal_R0013: tRNA-Val [K14237]
- Rpal_R0017: tRNA-Val [K14237]
- Rpal_R0032: tRNA-Val [K14237]
- Rpal_3517: glutamyl-tRNA(Gln) amidotransferase,
